LPL_RA7 (Devlin-Moyer/macaw): 2-aminoethylphosphonate degradation I
Organism: Lactiplantibacillus plantarum WCFS1
3 reactions and 3 genes.

reaction | equation | compartment | EC | gene rule | PMID
2-aminoethylphosphonate aminotransferase | (2-aminoethyl)phosphonate + pyruvate ⇌ phosphonoacetaldehyde + L-alanine | system | 2.6.1.37 | lp_0710 | -
phosphonoacetaldehyde hydrolase | phosphonoacetaldehyde + H2O ⇌ acetaldehyde + H+ + phosphate | system | 3.11.1.1 | lp_0711 | -
acetaldehyde dehydrogenase;acetaldehyde dehydrogenase (acetylating);acylating aldehyde dehydrogenase;acetaldehyde dehydrogenase (acylating) | acetaldehyde + CoA + NAD+ ⇌ acetyl-CoA + NADH + H+ | system | 1.2.1.10 | lp_3662 | -

Genes: lp_0711, lp_3662, lp_0710